Glycerol and Glycerol-3-phosphate Uptake and Utilization in Geobacter metallireducens
Subsystem of Geobacter metallireducens GS-15 SEED model (ModelSEED/ProjectNotebooks), a genome-scale metabolic model of Geobacter metallireducens. It holds 4 reactions and 3 genes.

- ATP + Glycerol ⇌ ADP + Glycerol-3-phosphate in the cytosol. ATP:glycerol 3-phosphotransferase (EC 2.7.1.30), encoded by peg.1993.
- FAD + Glycerol-3-phosphate ⇌ Glycerone-phosphate + FADH2 in the cytosol. sn-Glycerol-3-phosphate:(acceptor) 2-oxidoreductase (EC 1.1.99.5), encoded by peg.1994.
- NADP + Glycerol-3-phosphate ⇌ NADPH + H+ + Glycerone-phosphate in the cytosol. sn-Glycerol-3-phosphate:NADP+ 2-oxidoreductase (EC 1.1.1.94), encoded by peg.72.
- NAD + Glycerol-3-phosphate ⇌ NADH + H+ + Glycerone-phosphate in the cytosol. sn-Glycerol-3-phosphate:NAD+ 2-oxidoreductase (EC 1.1.1.8), encoded by peg.72.